# beta-Lactam resistance - Erythrobacter sp. KY5
KEGG pathway erk01501
Organism: Erythrobacter sp. KY5 (Prokaryotes > Bacteria > Alphaproteobacteria > Erythrobacter)
Derived from the reference map by orthology, which does not show that the pathway is active here.
Only part of this genome's gene assignments is listed here.
Class: Human Diseases > Drug resistance: antimicrobial

The beta-lactam antibiotics are the most widely used group of antibiotics, which exert their effect by interfering with the structural crosslinking of peptidoglycans in bacterial cell walls. Over the past decades, a rapid increase in the number of beta-lactam-resistant clinical isolates is observed. Bacterial resistance to beta-lactam antibiotics can be achieved by any of the following strategies: producing inactivating enzymes called beta-lactamases, altering the beta-lactam targets of penicillin-binding proteins (PBPs), reducing transport of beta-lactams into the periplasmic space via changes in porins, and using the mechanisms for exclusion of beta-lactams by way of efflux pumps. Resistance may result from intrinsic properties of organisms, through gene mutations, and through plasmid- and transposon-specified genes.

## Interactions and regulation (reference wiring, genes placed by orthology)
  CD351_00935 [penP]/CD351_11080 [penP]/CD351_15390 [penP] inhibits beta-Lactam antibiotics.
  beta-Lactam antibiotics inhibits CD351_04030 [mrcA]/CD351_07115 [mrcA]/CD351_10640 [mrcA], mrdA, CD351_06095 [ftsI] and CD351_02180 [tolC].
  CD351_11045 [bla2] inhibits beta-Lactam antibiotics.

## Genes
  CD351_05880: beta-N-acetylhexosaminidase [K01207; EC 3.2.1.52]
  CD351_06095: peptidoglycan glycosyltransferase [K03587; EC 3.4.16.4]
  CD351_04030: penicillin-binding protein [K05366; EC 2.4.99.28, 3.4.16.4]
  CD351_07115: penicillin-binding protein [K05366; EC 2.4.99.28, 3.4.16.4]
  CD351_10640: penicillin-binding protein [K05366; EC 2.4.99.28, 3.4.16.4]
  mrdA (CD351_09690): penicillin-binding protein 2 [K05515; EC 3.4.16.4]
  CD351_02180: hypothetical protein [K12340]
  CD351_00935: serine hydrolase [K17836; EC 3.5.2.6]
  CD351_11080: serine hydrolase [K17836; EC 3.5.2.6]
  CD351_15390: class A beta-lactamase [K17836; EC 3.5.2.6]
  CD351_11045: subclass B3 metallo-beta-lactamase [K17837; EC 3.5.2.6]

## Modules complete in this genome
  beta-Lactam resistance, Bla system (M00627)
